One subsystem of filtered-Reactions.tbl (DriesClose/Validation-PaRMMoSaHN), a genome-scale metabolic model of an organism or community that the file does not name: 10 reactions and 11 genes.

reaction | equation | compartment | EC | gene rule | PMID
hydrogen-carbonate:L-glutamine amido-ligase (ADP-forming, carbamate-phosphorylating) | H2O + 2 ATP + L-Glutamine + H2CO3 -> Phosphate + 2 H+ + 2 ADP + L-Glutamate + Carbamoylphosphate | cytosol | 6.3.5.5, 2.7.2.9 | MAHDIM_07725 and MAHDIM_09030 | -
Acetyl-CoA:L-glutamate N-acetyltransferase | L-Glutamate + Acetyl-CoA -> H+ + CoA + N-Acetyl-L-glutamate | cytosol | 2.3.1.1 | MAHDIM_04740 | -
ATP:N-acetyl-L-glutamate 5-phosphotransferase | ATP + N-Acetyl-L-glutamate <-> ADP + n-acetylglutamyl-phosphate | cytosol | 2.7.2.8 | MAHDIM_04750 | -
N-acetyl-L-glutamate-5-semialdehyde:NADP+ 5-oxidoreductase (phosphrylating) | Phosphate + NADP + 2-Acetamido-5-oxopentanoate <-> H+ + NADPH + n-acetylglutamyl-phosphate | cytosol | 1.2.1.38 | MAHDIM_04735 | -
N2-Acetyl-L-ornithine:L-glutamate N-acetyltransferase | L-Glutamate + N-Acetylornithine -> N-Acetyl-L-glutamate + Ornithine | cytosol | 2.3.1.35 | MAHDIM_04740 | -
Carbamoyl-phosphate:L-ornithine carbamoyltransferase | Carbamoylphosphate + Ornithine -> Phosphate + H+ + Citrulline | cytosol | 2.1.3.3 | MAHDIM_04755 or MAHDIM_09605 or MAHDIM_11700 | -
L-Citrulline:L-aspartate ligase (AMP-forming) | ATP + Citrulline + L-Aspartate -> PPi + 2 H+ + AMP + L-Argininosuccinate | cytosol | 6.3.4.5 | MAHDIM_00955 | -
2-(Nomega-L-arginino)succinate arginine-lyase (fumarate-forming) | L-Argininosuccinate <-> L-Arginine + Fumarate | cytosol | 4.3.2.1 | MAHDIM_00960 | -
N2-Acetyl-L-ornithine:2-oxoglutarate aminotransferase | 2-Oxoglutarate + N-Acetylornithine <-> L-Glutamate + 2-Acetamido-5-oxopentanoate | cytosol | 2.6.1.11, 2.6.1.69 | MAHDIM_04745 | -
rxn07456 | 2 ATP + NH3 + H2CO3 -> Phosphate + 2 H+ + 2 ADP + Carbamoylphosphate | cytosol | 6.3.5.5, 2.7.2.9 | MAHDIM_07725 and MAHDIM_09030 | -

Genes: MAHDIM_04740, MAHDIM_07725, MAHDIM_09030, MAHDIM_00960, MAHDIM_04755, MAHDIM_09605, MAHDIM_11700, MAHDIM_00955, MAHDIM_04745, MAHDIM_04750, MAHDIM_04735

Subsystem: L-arginine biosynthesis II (acetyl cycle)